Histidine metabolism in Cellulosilyticum lentocellum
Subsystem of 29360.0 (lanl/friendlyNets), a genome-scale metabolic model of Cellulosilyticum lentocellum. It holds 11 reactions and 12 genes.
The model file names no subsystems; reactions are grouped by the subsystem or pathway that their identifiers have in BiGG, VMH, KEGG or MetaCyc, so a group may be only a fragment of its pathway.

1. 5-Amino-2-oxopentanoate:2-oxoglutarate aminotransferase, EC 2.6.1.9
   2-Oxoglutarate + L-histidinol-phosphate ⇌ imidazole acetol-phosphate + L-Glutamate  (cytosol)
   Genes: ADZ84194.1

2. 1-(5-phospho-D-ribosyl)-ATP:diphosphate phospho-alpha-D-ribosyl-transferase, EC 2.4.2.17
   ATP + PRPP → Phosphoribosyl-ATP + PPi + H+  (cytosol)
   Genes: ADZ84196.1 or ADZ84197.1

3. Phosphoribosyl-ATP pyrophosphohydrolase, EC 3.6.1.31
   H2O + Phosphoribosyl-ATP → PPi + 2 H+ + Phosphoribosyl-AMP  (cytosol)
   Genes: ADZ84187.1

4. 1-(5-phospho-D-ribosyl)-AMP 1,6-hydrolase, EC 3.5.4.19
   Phosphoribosyl-AMP + H2O ⇌ phosphoribosylformiminoaicar-phosphate  (cytosol)
   Genes: ADZ84187.1

5. N-(5'-Phospho-D-ribosylformimino)-5-amino-1- (5''-phospho-D-ribosyl)-4-imidazolecarboxamide ketol-isomerase, EC 5.3.1.16
   H+ + phosphoribosylformiminoaicar-phosphate ⇌ phosphoribulosylformimino-AICAR-phosphate  (cytosol)
   Genes: ADZ84189.1

6. Imidazole-glycerol-3-phosphate synthase, EC 2.4.2.-, 4.1.3.-, 4.3.2.10
   L-Glutamine + phosphoribulosylformimino-AICAR-phosphate → D-erythro-imidazol-glycerol-phosphate + L-Glutamate + 2 H+ + AICAR  (cytosol)
   Genes: ADZ84188.1 or ADZ84190.1

7. D-erythro-1-(Imidazol-4-yl)glycerol 3-phosphate hydro-lyase, EC 4.2.1.19
   D-erythro-imidazol-glycerol-phosphate → H2O + imidazole acetol-phosphate  (cytosol)
   Genes: ADZ84191.1

8. L-Histidinol-phosphate phosphohydrolase, EC 3.1.3.15
   H2O + L-histidinol-phosphate → L-Histidinol + Phosphate  (cytosol)
   Genes: ADZ84673.1

9. L-Histidinol:NAD+ oxidoreductase, EC 1.1.1.23
   NAD + L-Histidinol ⇌ L-Histidinal + NADH + H+  (cytosol)
   Genes: ADZ84195.1

10. L-Histidinal:NAD+ oxidoreductase, EC 1.1.1.23
   H2O + NAD + L-Histidinal → L-Histidine + NADH + 2 H+  (cytosol)
   Genes: ADZ84195.1

11. Imidazole acetaldehyde:NAD+ oxidoreductase, EC 1.2.1.3
   Imidazole acetaldehyde + H2O + NAD → 4-Imidazoleacetate + NADH + 2 H+  (cytosol)
   Genes: ADZ83712.1 or ADZ83889.1